One subsystem of target_model_Cluster24_nrps (kaist-sbml/gem), a genome-scale metabolic model of an organism or community that the file does not name: 99 reactions and 45 genes.

1. 2',3'-cyclic-nucleotide phosphodiesterase (UMP)
   2',3'-Cyclic UMP + H2O → 3'-UMP + H+  (extracellular)
   Genes: SVEN_RS08075

2. 3'-nucleotidase (UMP)
   3'-UMP + H2O → Phosphate + Uridine  (extracellular)
   Genes: SVEN_RS08075

3. 2',3'-cyclic-nucleotide phosphodiesterase (CMP)
   2',3'-Cyclic CMP + H2O → H+ + 3'-cmp  (extracellular)
   Genes: SVEN_RS08075

4. 3'-nucleotidase (CMP)
   3'-cmp + H2O → Cytidine + Phosphate  (extracellular)
   Genes: SVEN_RS08075

5. 2',3'-cyclic-nucleotide phosphodiesterase (AMP)
   H2O + 2',3'-Cyclic AMP → 3'-AMP + H+  (extracellular)
   Genes: SVEN_RS08075

6. 3'-nucleotidase (AMP)
   3'-AMP + H2O → Adenosine + Phosphate  (extracellular)
   Genes: SVEN_RS08075

7. 2',3'-cyclic-nucleotide phosphodiesterase (GMP)
   2',3'-Cyclic GMP + H2O → H+ + 3'-GMP  (extracellular)
   Genes: SVEN_RS08075

8. 3'-nucleotidase (GMP)
   3'-GMP + H2O → Guanosine + Phosphate  (extracellular)
   Genes: SVEN_RS08075

9. Adenosine deaminase, EC 3.5.4.4
   Adenosine + H2O + H+ → Inosine + Ammonium  (cytoplasm)
   Genes: SVEN_RS11440 or SVEN_RS21520 or SVEN_RS26440 or SVEN_RS22680 or SVEN_RS31350 or SVEN_RS11440 or SVEN_RS22680 or SVEN_RS31350

10. purine-nucleoside phosphorylase (Inosine), EC 2.4.2.1, 2.4.2.15
   Inosine + Phosphate ⇌ Hypoxanthine + alpha-D-Ribose 1-phosphate  (cytoplasm)
   Genes: SVEN_RS22775

11. hypoxanthine dehydrogenase, EC 1.17.1.4
   NAD+ + H2O + Hypoxanthine → Xanthine + NADH + H+  (cytoplasm)
   Genes: (SVEN_RS29530 and SVEN_RS13345 and SVEN_RS29540) or (SVEN_RS33895 and SVEN_RS33900 and SVEN_RS33905) or (SVEN_RS33905 and SVEN_RS33900 and SVEN_RS33895)

12. purine-nucleoside phosphorylase (Xanthosine), EC 2.4.2.-, 2.4.2.1
   Xanthosine + Phosphate ⇌ Xanthine + alpha-D-Ribose 1-phosphate  (cytoplasm)
   Genes: SVEN_RS22775

13. purine-nucleoside phosphorylase (Adenosine), EC 2.4.2.1
   Adenosine + Phosphate ⇌ Adenine + alpha-D-Ribose 1-phosphate  (cytoplasm)
   Genes: SVEN_RS22775

14. adenine phosphoribosyltransferase, EC 2.4.2.7, 2.4.2.8
   5-Phospho-alpha-D-ribose 1-diphosphate + Adenine → Diphosphate + AMP  (cytoplasm)
   Genes: SVEN_RS05420

15. purine-nucleoside phosphorylase (Deoxyadenosine), EC 2.4.2.1
   Deoxyadenosine + Phosphate ⇌ Adenine + 2-Deoxy-D-ribose 1-phosphate  (cytoplasm)
   Genes: SVEN_RS22775

16. deoxyuridine phosphorylase, EC 2.4.2.1, 2.4.2.2, 2.4.2.3
   Phosphate + Deoxyuridine ⇌ 2-Deoxy-D-ribose 1-phosphate + Uracil  (cytoplasm)
   Genes: SVEN_RS22630

17. purine-nucleoside phosphorylase (Deoxyguanosine), EC 2.4.2.1, 2.4.2.4
   Phosphate + Deoxyguanosine ⇌ Guanine + 2-Deoxy-D-ribose 1-phosphate  (cytoplasm)
   Genes: SVEN_RS22775

18. purine-nucleoside phosphorylase (Deoxyinosine), EC 2.4.2.1, 2.4.2.4
   Deoxyinosine + Phosphate ⇌ Hypoxanthine + 2-Deoxy-D-ribose 1-phosphate  (cytoplasm)
   Genes: SVEN_RS22775

19. thymidine phosphorylase, EC 2.4.2.2, 2.4.2.4
   Thymidine + Phosphate ⇌ 2-Deoxy-D-ribose 1-phosphate + Thymine  (cytoplasm)
   Genes: SVEN_RS22630

20. hypoxanthine phosphoribosyltransferase (Hypoxanthine), EC 2.4.2.8
   Hypoxanthine + 5-Phospho-alpha-D-ribose 1-diphosphate → IMP + Diphosphate  (cytoplasm)
   Genes: SVEN_RS16115

21. guanine phosphoribosyltransferase, EC 2.4.2.22, 2.4.2.7, 2.4.2.8
   Guanine + 5-Phospho-alpha-D-ribose 1-diphosphate → Diphosphate + GMP  (cytoplasm)
   Genes: SVEN_RS16115

22. guanylate kinase (GMP:ATP, irreversible)
   ATP + GMP → GDP + ADP  (cytoplasm)
   Genes: SVEN_RS05245

23. guanylate kinase (GMP:dATP, irreversible)
   dATP + GMP → GDP + dADP  (cytoplasm)
   Genes: SVEN_RS05245

24. deoxyadenylate kinase, EC 2.7.4.11, 2.7.4.13, 2.7.4.3
   ATP + dAMP ⇌ dADP + ADP  (cytoplasm)
   Genes: SVEN_RS21850

25. nucleoside-diphosphate kinase (ATP:dADP), EC 2.7.4.6
   ATP + dADP ⇌ ADP + dATP  (cytoplasm)
   Genes: SVEN_RS11765

26. Nucleoside triphosphate pyrophosphorylase (datp), EC 3.6.1.19, 3.6.1.9
   dATP + H2O → H+ + Diphosphate + dAMP  (cytoplasm)
   Genes: SVEN_RS14355

27. purine-nucleoside phosphorylase (Guanosine), EC 2.4.2.1, 2.4.2.15
   Guanosine + Phosphate ⇌ Guanine + alpha-D-Ribose 1-phosphate  (cytoplasm)
   Genes: SVEN_RS22775

28. uracil phosphoribosyltransferase, EC 2.4.2.9
   Uracil + 5-Phospho-alpha-D-ribose 1-diphosphate → Diphosphate + UMP  (cytoplasm)
   Genes: SVEN_RS05290

29. UMP kinase, EC 2.7.4.14, 2.7.4.22, 2.7.4.4
   ATP + UMP ⇌ UDP + ADP  (cytoplasm)
   Genes: SVEN_RS26330

30. xanthine dehydrogenase, EC 1.17.1.4
   NAD+ + Xanthine + H2O → NADH + Urate + H+  (cytoplasm)
   Genes: (SVEN_RS29530 and SVEN_RS13345 and SVEN_RS29540) or (SVEN_RS33900 and SVEN_RS33905)

31. adenylate kinase, EC 2.7.4.3
   ATP + AMP ⇌ 2 ADP  (cytoplasm)
   Genes: SVEN_RS21850

32. adentylate kinase (GTP, irreversible)
   GTP + AMP → GDP + ADP  (cytoplasm)
   Genes: SVEN_RS21850

33. adenylate cyclase, EC 4.6.1.1
   ATP → Diphosphate + cAMP  (cytoplasm)
   Genes: SVEN_RS22840

34. 3',5'-cyclic-nucleotide phosphodiesterase, EC 3.1.4.17, 3.1.4.53
   cAMP + H2O → AMP + H+  (cytoplasm)
   Genes: SVEN_RS31150

35. adenosine kinase, EC 2.7.1.20, 2.7.1.74
   Adenosine + ATP → H+ + AMP + ADP  (cytoplasm)
   Genes: SVEN_RS08925 or SVEN_RS20240

36. ADPribose diphosphatase, EC 3.6.1.13
   ADPribose + H2O → alpha-D-Ribose 5-phosphate + AMP + 2 H+  (cytoplasm)
   Genes: SVEN_RS06900

37. Cytosine deaminase, EC 3.5.4.1
   Cytosine + H+ + H2O → Uracil + Ammonium  (cytoplasm)
   Genes: SVEN_RS21465

38. cytidine deaminase, EC 3.5.4.5
   Cytidine + H+ + H2O → Uridine + Ammonium  (cytoplasm)
   Genes: SVEN_RS22625

39. cytidylate kinase (CMP), EC 2.7.4.14, 2.7.4.25
   ATP + CMP ⇌ CDP + ADP  (cytoplasm)
   Genes: SVEN_RS06805

40. nucleoside-diphosphate kinase (ATP:CDP), EC 2.7.4.6
   ATP + CDP ⇌ CTP + ADP  (cytoplasm)
   Genes: SVEN_RS11765

41. dCTP deaminase, EC 3.5.4.13
   CTP + H+ + H2O → UTP + Ammonium  (cytoplasm)
   Genes: SVEN_RS17005

42. nucleoside-diphosphate kinase (ATP:UDP), EC 2.7.4.6
   ATP + UDP ⇌ UTP + ADP  (cytoplasm)
   Genes: SVEN_RS11765

43. Nucleoside triphosphate pyrophosphorylase (utp), EC 3.6.1.8, 3.6.1.9
   UTP + H2O → UMP + H+ + Diphosphate  (cytoplasm)
   Genes: SVEN_RS14355

44. nucleoside-triphosphatase (CTP), EC 3.6.1.15, 3.6.1.5
   CTP + H2O → Phosphate + CDP + H+  (cytoplasm)
   Genes: SVEN_RS29450

45. ribonucleoside-diphosphate reductase (CDP), EC 1.17.4.1
   Reduced thioredoxin + CDP → dCDP + Oxidized thioredoxin + H2O  (cytoplasm)
   Genes: (SVEN_RS24200 and SVEN_RS24205 and SVEN_RS27210) or (SVEN_RS34085 and SVEN_RS27210) or SVEN_RS25260 or SVEN_RS18115 or SVEN_RS25260 or SVEN_RS18115

46. cytidylate kinase (dCMP), EC 2.7.4.13, 2.7.4.14, 2.7.4.25
   ATP + dCMP ⇌ dCDP + ADP  (cytoplasm)
   Genes: SVEN_RS06805

47. nucleoside-diphosphate kinase (ATP:dCDP), EC 2.7.4.6
   dCDP + ATP ⇌ dCTP + ADP  (cytoplasm)
   Genes: SVEN_RS11765

48. dCTP deaminase, EC 3.5.4.13
   dCTP + H+ + H2O → dUTP + Ammonium  (cytoplasm)
   Genes: SVEN_RS17005

49. dUTP diphosphatase, EC 3.6.1.-, 3.6.1.23, 3.6.1.9
   dUTP + H2O → H+ + Diphosphate + dUMP  (cytoplasm)
   Genes: SVEN_RS27505

50. thymidylate synthase (Flavin-dependent), EC 2.1.1.45
   5,10-Methylenetetrahydrofolate + dUMP + Reduced FMN → FMN + 5,6,7,8-Tetrahydrofolate + dTMP  (cytoplasm)
   Genes: SVEN_RS26760

51. dTMP kinase, EC 2.7.4.12, 2.7.4.13, 2.7.4.9
   dTMP + ATP ⇌ dTDP + ADP  (cytoplasm)

52. nucleoside-diphosphate kinase (ATP:dTDP), EC 2.7.4.6
   ATP + dTDP ⇌ dTTP + ADP  (cytoplasm)
   Genes: SVEN_RS11765

53. Nucleoside triphosphate pyrophosphorylase (dttp), EC 3.6.1.19, 3.6.1.9
   dTTP + H2O → dTMP + H+ + Diphosphate  (cytoplasm)
   Genes: SVEN_RS14355

54. nucleoside-diphosphate kinase (ATP:dUDP), EC 2.7.4.6
   ATP + dUDP ⇌ dUTP + ADP  (cytoplasm)
   Genes: SVEN_RS11765

55. Nucleoside triphosphate pyrophosphorylase (dctp), EC 3.6.1.12, 3.6.1.65, 3.6.1.9
   dCTP + H2O → Diphosphate + dCMP + H+  (cytoplasm)
   Genes: SVEN_RS14355

56. ribonucleoside-diphosphate reductase (CDP) (mycothiol)
   2 mycothiol (reduced) + CDP → dCDP + H2O + mycothiol (oxidized - dimer)  (cytoplasm)
   Genes: (SVEN_RS24200 and SVEN_RS24205 and SVEN_RS27210) or SVEN_RS27210

57. Nucleoside triphosphate pyrophosphorylase (ctp), EC 3.6.1.65, 3.6.1.8, 3.6.1.9
   CTP + H2O → CMP + H+ + Diphosphate  (cytoplasm)
   Genes: SVEN_RS14355

58. Deoxyadenosine deaminase, EC 3.5.4.4
   H+ + H2O + Deoxyadenosine → Deoxyinosine + Ammonium  (cytoplasm)
   Genes: SVEN_RS11440 or SVEN_RS21520 or SVEN_RS26440 or SVEN_RS22680 or SVEN_RS31350 or SVEN_RS11440 or SVEN_RS22680 or SVEN_RS31350

59. deoxycytidine deaminase, EC 3.5.4.5
   H+ + H2O + Deoxycytidine → Deoxyuridine + Ammonium  (cytoplasm)
   Genes: SVEN_RS22625

60. deoxyuridine kinase (ATP:Deoxyuridine), EC 2.7.1.145, 2.7.1.21
   ATP + Deoxyuridine → ADP + H+ + dUMP  (cytoplasm)
   Genes: SVEN_RS27400

61. guanylate cyclase, EC 4.6.1.1, 4.6.1.2
   GTP → 3',5'-Cyclic GMP + Diphosphate  (cytoplasm)
   Genes: SVEN_RS22840

62. 3',5'-cyclic-nucleotide phosphodiesterase, EC 3.1.4.17, 3.1.4.35
   3',5'-Cyclic GMP + H2O → GMP + H+  (cytoplasm)
   Genes: SVEN_RS31150

63. nucleoside-diphosphate kinase (ATP:GDP), EC 2.7.4.6
   ATP + GDP ⇌ GTP + ADP  (cytoplasm)
   Genes: SVEN_RS11765

64. nicotinate-nucleotide adenylyltransferase
   H+ + ATP + Nicotinate D-ribonucleotide → Diphosphate + Deamino-NAD+  (cytoplasm)
   Genes: SVEN_RS11620

65. 5'-nucleotidase (XMP)
   H2O + Xanthosine 5'-phosphate → Xanthosine + Phosphate  (extracellular)
   Genes: SVEN_RS19395

66. 5'-nucleotidase (IMP)
   IMP + H2O → Inosine + Phosphate  (extracellular)
   Genes: SVEN_RS19395

67. 5'-nucleotidase (dIMP)
   dIMP + H2O → Phosphate + Deoxyinosine  (extracellular)
   Genes: SVEN_RS19395

68. 5'-nucleotidase (dUMP)
   dUMP + H2O → Deoxyuridine + Phosphate  (extracellular)
   Genes: SVEN_RS19395

69. 5'-nucleotidase (UMP), EC 3.1.3.5
   UMP + H2O → Phosphate + Uridine  (extracellular)
   Genes: SVEN_RS19395

70. 5'-nucleotidase (dCMP)
   dCMP + H2O → Deoxycytidine + Phosphate  (extracellular)
   Genes: SVEN_RS19395

71. 5'-nucleotidase (CMP), EC 3.1.3.5, 3.1.3.91
   CMP + H2O → Cytidine + Phosphate  (extracellular)
   Genes: SVEN_RS19395

72. 5'-nucleotidase (dTMP)
   dTMP + H2O → Thymidine + Phosphate  (extracellular)
   Genes: SVEN_RS19395

73. 5'-nucleotidase (dAMP)
   dAMP + H2O → Phosphate + Deoxyadenosine  (extracellular)
   Genes: SVEN_RS19395

74. 5'-nucleotidase (AMP), EC 3.1.3.5
   AMP + H2O → Adenosine + Phosphate  (extracellular)
   Genes: SVEN_RS19395

75. 5'-nucleotidase (dGMP)
   H2O + dGMP → Deoxyguanosine + Phosphate  (extracellular)
   Genes: SVEN_RS19395

76. 5'-nucleotidase (GMP), EC 3.1.3.5
   GMP + H2O → Guanosine + Phosphate  (extracellular)
   Genes: SVEN_RS19395

77. nucleoside-triphosphatase (ATP), EC 3.6.1.15, 3.6.1.3, 3.6.1.5
   H2O + ATP → ADP + H+ + Phosphate  (cytoplasm)
   Genes: SVEN_RS29450

78. nucleoside-triphosphatase (GTP), EC 3.6.1.15, 3.6.1.5, 3.6.5.1
   GTP + H2O → Phosphate + H+ + GDP  (cytoplasm)
   Genes: SVEN_RS29450

79. Nucleoside triphosphate pyrophosphorylase (ditp), EC 3.6.1.-, 3.6.1.66
   dITP + H2O → dIMP + Diphosphate + H+  (cytoplasm)
   Genes: SVEN_RS13080

80. Nucleoside triphosphate pyrophosphorylase (xtp), EC 3.6.1.-, 3.6.1.66
   H2O + XTP → Xanthosine 5'-phosphate + Diphosphate + H+  (cytoplasm)
   Genes: SVEN_RS13080

81. Nucleoside triphosphate pyrophosphorylase (gtp), EC 3.6.1.-, 3.6.1.8, 3.6.1.9
   GTP + H2O → Diphosphate + H+ + GMP  (cytoplasm)
   Genes: SVEN_RS14355

82. Nucleoside triphosphate pyrophosphorylase (atp), EC 3.6.1.8, 3.6.1.9
   ATP + H2O → H+ + AMP + Diphosphate  (cytoplasm)
   Genes: SVEN_RS14355

83. Nucleoside triphosphate tripolyhydrolase
   GTP + H2O → Inorganic triphosphate + Guanosine  (cytoplasm)
   Genes: SVEN_RS11110

84. adenylate kinase (Inorganic triphosphate, irreversible)
   Inorganic triphosphate + AMP → Diphosphate + ADP  (cytoplasm)
   Genes: SVEN_RS21850

85. ribonucleoside-diphosphate reductase (ADP), EC 1.17.4.1
   Reduced thioredoxin + ADP → Oxidized thioredoxin + H2O + dADP  (cytoplasm)
   Genes: (SVEN_RS24200 and SVEN_RS24205 and SVEN_RS27210) or (SVEN_RS34085 and SVEN_RS27210) or SVEN_RS25260 or SVEN_RS18115 or SVEN_RS25260 or SVEN_RS18115

86. ribonucleoside-diphosphate reductase (ADP) (mycothiol)
   ADP + 2 mycothiol (reduced) → dADP + H2O + mycothiol (oxidized - dimer)  (cytoplasm)
   Genes: (SVEN_RS24200 and SVEN_RS24205 and SVEN_RS27210) or SVEN_RS27210

87. ribonucleoside-diphosphate reductase (GDP), EC 1.17.4.1
   Reduced thioredoxin + GDP → Oxidized thioredoxin + dGDP + H2O  (cytoplasm)
   Genes: (SVEN_RS24200 and SVEN_RS24205 and SVEN_RS27210) or (SVEN_RS34085 and SVEN_RS27210) or SVEN_RS25260 or SVEN_RS18115 or SVEN_RS25260 or SVEN_RS18115

88. deoxyguanylate kinase (dGMP:ATP), EC 2.7.4.12, 2.7.4.13, 2.7.4.8
   dGMP + ATP ⇌ ADP + dGDP  (cytoplasm)
   Genes: SVEN_RS05245

89. nucleoside-diphosphate kinase (ATP:dGDP), EC 2.7.4.6
   dGDP + ATP ⇌ dGTP + ADP  (cytoplasm)
   Genes: SVEN_RS11765

90. Nucleoside triphosphate pyrophosphorylase (dgtp), EC 3.6.1.-, 3.6.1.19, 3.6.1.9
   dGTP + H2O → H+ + Diphosphate + dGMP  (cytoplasm)
   Genes: SVEN_RS14355

91. Nucleoside triphosphate tripolyhydrolase, EC 3.1.5.1
   dGTP + H2O → Inorganic triphosphate + Deoxyguanosine  (cytoplasm)
   Genes: SVEN_RS11110

92. ribonucleoside-diphosphate reductase (GDP) (mycothiol)
   2 mycothiol (reduced) + GDP → dGDP + mycothiol (oxidized - dimer) + H2O  (cytoplasm)
   Genes: (SVEN_RS24200 and SVEN_RS24205 and SVEN_RS27210) or SVEN_RS27210

93. ribonucleoside-diphosphate reductase (UDP), EC 1.17.4.1
   Reduced thioredoxin + UDP → Oxidized thioredoxin + dUDP + H2O  (cytoplasm)
   Genes: (SVEN_RS24200 and SVEN_RS24205 and SVEN_RS27210) or (SVEN_RS34085 and SVEN_RS27210) or SVEN_RS25260 or SVEN_RS18115 or SVEN_RS25260 or SVEN_RS18115

94. ribonucleoside-diphosphate reductase (UDP) (mycothiol)
   UDP + 2 mycothiol (reduced) → dUDP + H2O + mycothiol (oxidized - dimer)  (cytoplasm)
   Genes: (SVEN_RS24200 and SVEN_RS24205 and SVEN_RS27210) or SVEN_RS27210

95. thymidine kinase (ATP:thymidine), EC 2.7.1.145, 2.7.1.21
   ATP + Thymidine → H+ + ADP + dTMP  (cytoplasm)
   Genes: SVEN_RS27400

96. adentylate kinase (ITP, irreversible)
   ITP + AMP → ADP + IDP  (cytoplasm)
   Genes: SVEN_RS21850

97. nucleoside-diphosphate kinase (ATP:IDP), EC 2.7.4.6
   ATP + IDP ⇌ ADP + ITP  (cytoplasm)
   Genes: SVEN_RS11765

98. nucleoside-triphosphatase (ITP), EC 3.6.1, 3.6.1.5
   ITP + H2O → IDP + Phosphate + H+  (cytoplasm)
   Genes: SVEN_RS29450

99. Nucleoside triphosphate pyrophosphorylase (itp), EC 3.6.1.-, 3.6.1.8, 3.6.1.9
   ITP + H2O → Diphosphate + IMP + H+  (cytoplasm)
   Genes: SVEN_RS13080

Subsystem: Nucleotide Salvage Pathway